Rectum.out.p_ctg.gfa.seq.fa.len.circular.fa.179 (ParkinsonLab/ChickenGIT_modeling): peptidoglycan maturation (meso-diaminopimelate containing)
Organism: an organism or community that the file does not name
5 reactions and 1 gene.

- H2O + two linked disacharide pentapeptide murein units (uncrosslinked, middle of chain) <-> D-Alanine + two linked disacharide pentapeptide and tetrapeptide murein units (uncrosslinked, middle of chain) in the cytosol. murein D,D-carboxypeptidase (murein5p5p) (periplasm) (EC 3.4.16.4), encoded by Rectum_out_p_ctg_gfa_seq_fa_len_circular_513104_511107.
- D-Alanine + two disacharide linked murein units, tetrapeptide corsslinked tetrapeptide (A2pm->D-ala) (middle of chain) -> H2O + two disacharide linked murein units, pentapeptide crosslinked tetrapeptide (A2pm->D-ala) (middle of chain) in the cytosol. murein D,D-carboxypeptidase (murein5px4p) (periplasm) (EC 3.4.16.4), encoded by Rectum_out_p_ctg_gfa_seq_fa_len_circular_513104_511107.
- D-Alanine + three disacharide linked murein units (tetrapeptide crosslinked tetrapeptide (A2pm->D-ala) & tetrapeptide corsslinked tetrapeptide (A2pm->D-ala)) (middle of chain) -> H2O + three disacharide linked murein units (pentapeptide crosslinked tetrapeptide (A2pm->D-ala) tetrapeptide corsslinked tetrapeptide (A2pm->D-ala)) (middle of chain) in the cytosol. murein D,D-carboxypeptidase (murein5px4px4p) (periplasm) (EC 3.4.16.4), encoded by Rectum_out_p_ctg_gfa_seq_fa_len_circular_513104_511107.
- H2O + two linked disacharide pentapeptide and tetrapeptide murein units (uncrosslinked, middle of chain) <-> D-Alanine + two linked disacharide tetrapeptide murein units (uncrosslinked, middle of chain) in the cytosol. murein D,D-carboxypeptidase (murein5p4p) (periplasm) (EC 3.4.16.4), encoded by Rectum_out_p_ctg_gfa_seq_fa_len_circular_513104_511107.
- H2O + two linked disacharide pentapeptide and tripeptide murein units (uncrosslinked, middle of chain) <-> D-Alanine + two linked disacharide tetrapeptide and tripeptide murein units (uncrosslinked, middle of chain) in the cytosol. murein D,D-carboxypeptidase (murein5p3p) (periplasm) (EC 3.4.16.4), encoded by Rectum_out_p_ctg_gfa_seq_fa_len_circular_513104_511107.